E. coli iJR904 (bioasp/meneco-pp): Lipopolysaccharide Biosynthesis / Recycling
Organism: an organism or community that the file does not name
62 reactions.
The model file names no subsystems; reactions are grouped by the subsystem or pathway that their identifiers have in BiGG, VMH, KEGG or MetaCyc, so a group may be only a fragment of its pathway.

1. Enterobacterial common antigen (x4) core oligosaccharide lipid A transport via ABC system (periplasm to extracellular) (ECA4COLIPAabctex)
   ATP C10H12N5O13P3 [cytosol] + H2O [cytosol] + (enterobacterial common antigen)x4 core oligosaccharide lipid A [periplasm] => ADP C10H12N5O10P2 [cytosol] + H+ [cytosol] + Phosphate [cytosol] + (enterobacterial common antigen)x4 core oligosaccharide lipid A [extraorganism]

2. Enterobacterial common antigen transferase (flippase, cytoplasm to periplasm) (ECAtpp)
   Undecaprenyl-diphospho N-acetylglucosamine-N-acetylmannosaminuronate-N-acetamido-4,6-dideoxy-D-galactose [cytosol] => Undecaprenyl-diphospho N-acetylglucosamine-N-acetylmannosaminuronate-N-acetamido-4,6-dideoxy-D-galactose [periplasm]

3. Enterobacterial common antigen polymerase (periplasm) (ECAP1pp)
   2 Undecaprenyl-diphospho N-acetylglucosamine-N-acetylmannosaminuronate-N-acetamido-4,6-dideoxy-D-galactose => Undecaprenyl diphosphate + H+ + (enterobacterial common antigen)x2 undecaprenyl-diphosphate  (periplasm)

4. Enterobacterial common antigen polymerase (periplasm) (ECAP2pp)
   (enterobacterial common antigen)x2 undecaprenyl-diphosphate + Undecaprenyl-diphospho N-acetylglucosamine-N-acetylmannosaminuronate-N-acetamido-4,6-dideoxy-D-galactose => (enterobacterial common antigen)x3 undecaprenyl-diphosphate + Undecaprenyl diphosphate + H+  (periplasm)

5. Enterobacterial common antigen polymerase (periplasm) (ECAP3pp)
   (enterobacterial common antigen)x3 undecaprenyl-diphosphate + Undecaprenyl-diphospho N-acetylglucosamine-N-acetylmannosaminuronate-N-acetamido-4,6-dideoxy-D-galactose => (enterobacterial common antigen)x4 undecaprenyl-diphosphate + Undecaprenyl diphosphate + H+  (periplasm)

6. Lipid A core kinase (periplasm) (COLIPAKpp)
   Core oligosaccharide lipid A + Undecaprenyl diphosphate => Undecaprenyl phosphate + Core oligosaccharide lipid A diphosphate  (periplasm)

7. Core oligosaccharide lipid A diphosphate transport via ABC system (periplasm to extracellular) (COLIPAPabctex)
   ATP C10H12N5O13P3 [cytosol] + H2O [cytosol] + Core oligosaccharide lipid A diphosphate [periplasm] => ADP C10H12N5O10P2 [cytosol] + H+ [cytosol] + Core oligosaccharide lipid A diphosphate [extraorganism] + Phosphate [cytosol]

8. Undecaprenyl phosphate transport (cytoplasm to periplasm) (UDCPPtppi)
   Undecaprenyl phosphate [periplasm] => Undecaprenyl phosphate [cytosol]

9. Undecaprenyl phosphate-L-Ara4FN transferase (UPLA4FNT)
   Undecaprenyl phosphate + Uridine 5''-diphospho-{beta}-4-deoxy-4-formamido-L-arabinose => Undecaprenyl phosphate-4-amino-4-formyl-L-arabinose + UDP C9H11N2O12P2  (cytosol)

10. Endotoxin Synthesis (lauroyl transferase) (EDTXS1), EC 2.3.1.241
   Dodecanoyl-ACP (n-C12:0ACP) + KDO(2)-lipid IV(A) => ACP + KDO(2)-lipid IV(A) with laurate  (cytosol)

11. UDP-N-acetylglucosamine acyltransferase (UAGAAT), EC 2.3.1.129
   (R)-3-Hydroxytetradecanoyl-[acyl-carrier protein] + UDP-N-acetyl-D-glucosamine <=> UDP-3-O-(3-hydroxytetradecanoyl)-N-acetylglucosamine + ACP  (cytosol)

12. UDP-3-O-acetylglucosamine deacetylase (UHGADA), EC 3.5.1.108
   H2O + UDP-3-O-(3-hydroxytetradecanoyl)-N-acetylglucosamine => Acetate + UDP-3-O-(3-hydroxytetradecanoyl)-D-glucosamine  (cytosol)

13. UDP-3-O-(3-hydroxymyristoyl)glucosamine acyltransferase (U23GAAT), EC 2.3.1.191
   (R)-3-Hydroxytetradecanoyl-[acyl-carrier protein] + UDP-3-O-(3-hydroxytetradecanoyl)-D-glucosamine => H+ + UDP-2,3-bis(3-hydroxytetradecanoyl)glucosamine + ACP  (cytosol)

14. Lipid A disaccaride synthase (LPADSS), EC 2.4.1.182
   2,3-Bis(3-hydroxytetradecanoyl)-beta-D-glucosaminyl 1-phosphate + UDP-2,3-bis(3-hydroxytetradecanoyl)glucosamine => H+ + Lipid A Disaccharide + UDP C9H11N2O12P2  (cytosol)

15. Tetraacyldisaccharide 4'kinase (TDSK), EC 2.7.1.130
   ATP C10H12N5O13P3 + Lipid A Disaccharide => ADP C10H12N5O10P2 + 2,3,2'3'-Tetrakis(beta-hydroxymyristoyl)-D-glucosaminyl-1,6-beta-D-glucosamine 1,4'-bisphosphate + H+  (cytosol)

16. 3-deoxy-D-manno-octulosonic acid transferase (MOAT), EC 2.4.99.12
   CMP-3-deoxy-D-manno-octulosonate + 2,3,2'3'-Tetrakis(beta-hydroxymyristoyl)-D-glucosaminyl-1,6-beta-D-glucosamine 1,4'-bisphosphate => H+ + KDO-lipid IV(A) + CMP C9H12N3O8P  (cytosol)

17. UDP-sugar hydrolase (USHD), EC 3.6.1.54
   H2O + UDP-2,3-bis(3-hydroxytetradecanoyl)glucosamine => 2,3-Bis(3-hydroxytetradecanoyl)-beta-D-glucosaminyl 1-phosphate + 2 H+ + UMP C9H11N2O9P  (cytosol)

18. Endotoxin Synthesis (myristoyl transferase) (EDTXS2), EC 2.3.1.243
   KDO(2)-lipid IV(A) with laurate + Myristoyl-ACP (n-C14:0ACP) => KDO(2)-lipid (A) + ACP  (cytosol)

19. Heptosyltransferase I (LPS core synthesis) (HEPT1), EC 2.4
   adphep-LD + KDO(2)-lipid (A) => ADP C10H12N5O10P2 + H+ + Heptosyl-kdo2-lipidA  (cytosol)

20. Lipid A transport via ABC system (periplasm) (LIPAabcpp)
   ATP C10H12N5O13P3 [cytosol] + H2O [cytosol] + KDO(2)-lipid (A) [cytosol] => ADP C10H12N5O10P2 [cytosol] + KDO(2)-lipid (A) [periplasm] + H+ [cytosol] + Phosphate [cytosol]

21. Lipid A transport via ABC system (periplasm to extracellular) (LIPAabctex)
   ATP C10H12N5O13P3 [cytosol] + H2O [cytosol] + KDO(2)-lipid (A) [periplasm] => ADP C10H12N5O10P2 [cytosol] + H+ [cytosol] + KDO(2)-lipid (A) [extraorganism] + Phosphate [cytosol]

22. Lipid A:hexadecanoate transferase (n-C16:0) (extracellular membrane) (LIPAHTex)
   H+ + Hexadecanoate (n-C16:0) + KDO(2)-lipid (A) => Hepta-acylated KDO(2)-lipid (A) + H2O  (extraorganism)

23. Phosphoethanolamine transferase (c-C16:1) (PETNT161pp)
   KDO(2)-lipid (A) + Phosphatidylethanolamine (dihexadec-9enoyl, n-C16:1) => 1,2-Diacyl-sn-glycerol (dihexadec-9-enoyl, n-C16:1) + Phosphoethanolamine KDO(2)-lipid (A)  (periplasm)

24. Phosphoethanolamine lipid A transport via ABC system (periplasm to extracellular) (ENLIPAabctex)
   ATP C10H12N5O13P3 [cytosol] + H2O [cytosol] + Phosphoethanolamine KDO(2)-lipid (A) [periplasm] => Phosphoethanolamine KDO(2)-lipid (A) [extraorganism] + ADP C10H12N5O10P2 [cytosol] + H+ [cytosol] + Phosphate [cytosol]

25. Phosphoethanolamine transferase (c-C16:1) (PETNT181pp)
   KDO(2)-lipid (A) + Phosphatidylethanolamine (dioctadec-11-enoyl, n-C18:1) => Phosphoethanolamine KDO(2)-lipid (A) + 1,2-Diacyl-sn-glycerol (dioctadec-11-enoyl, n-C18:1)  (periplasm)

26. Endotoxin Synthesis (palmitoleoyl ACP) (EDTXS3)
   Cis-hexadec-9-enoyl-[acyl-carrier protein] (n-C16:1) + KDO(2)-lipid IV(A) => ACP + KDO(2)-lipid IV(A) with palmitoleoyl  (cytosol)

27. Endotoxin Synthesis (myristoyl transferase) (EDTXS4)
   KDO(2)-lipid IV(A) with palmitoleoyl + Myristoyl-ACP (n-C14:0ACP) => Cold adapted KDO(2)-lipid (A) + ACP  (cytosol)

28. Lipid (cold) A transport via ABC system (periplasm) (LIPACabcpp)
   ATP C10H12N5O13P3 [cytosol] + H2O [cytosol] + Cold adapted KDO(2)-lipid (A) [cytosol] => ADP C10H12N5O10P2 [cytosol] + H+ [cytosol] + Cold adapted KDO(2)-lipid (A) [periplasm] + Phosphate [cytosol]

29. Cold lipid A transport via ABC system (periplasm to extracellular) (CLIPAabctex)
   ATP C10H12N5O13P3 [cytosol] + H2O [cytosol] + Cold adapted KDO(2)-lipid (A) [periplasm] => ADP C10H12N5O10P2 [cytosol] + H+ [cytosol] + Phosphate [cytosol] + Cold adapted KDO(2)-lipid (A) [extraorganism]

30. D-glycero-D-manno-hepose 1-phosphate adenyltransferase (GMHEPAT), EC 2.7.7.70
   ATP C10H12N5O13P3 + D-Glycero-D-manno-heptose 1-phosphate + H+ => Diphosphate + adphep-DD  (cytosol)

31. ADP-D-glycero-D-manno-heptose epimerase (AGMHE), EC 5.1.3.20
   adphep-DD => adphep-LD  (cytosol)

32. Heptosyltransferase III (LPS core synthesis) (HEPT3)
   adphep-LD + Phospho-heptosyl-heptosyl-kdo2-lipidA => ADP C10H12N5O10P2 + H+ + Heptosyl-phospho-heptosyl-heptosyl-kdo2-lipidA  (cytosol)

33. LPS heptose kinase II (LPS core synthesis) (HEPK2)
   ATP C10H12N5O13P3 + Heptosyl-phospho-heptosyl-heptosyl-kdo2-lipidA => ADP C10H12N5O10P2 + Phospho-heptosyl-phospho-heptosyl-heptosyl-kdo2-lipidA + H+  (cytosol)

34. 3-deoxy-D-manno-octulosonic acid transferase III (LPS core biosynthesis) (MOAT3C)
   CMP-3-deoxy-D-manno-octulosonate + Phospho-heptosyl-phospho-heptosyl-heptosyl-kdo2-lipidA => H+ + Kdo-phospho-heptosyl-phospho-heptosyl-heptosyl-kdo2-lipidA + CMP C9H12N3O8P  (cytosol)

35. Rhamnosyltransferase I (LPS core biosynthesis) (RHAT1)
   DTDP-L-rhamnose + Kdo-phospho-heptosyl-phospho-heptosyl-heptosyl-kdo2-lipidA => H+ + Inner core oligosaccharide lipid A (E coli) + DTDP C10H13N2O11P2  (cytosol)

36. Glucosyltransferase I (LPS core synthesis) (GLCTR1)
   Inner core oligosaccharide lipid A (E coli) + UDPglucose => H+ + UDP C9H11N2O12P2 + Glucosyl-inner core oligosaccharide lipid A  (cytosol)

37. Galactosyltransferase I (LPS core synthesis) (GALT1)
   Glucosyl-inner core oligosaccharide lipid A + UDPglucose => H+ + Galactosyl-glucosyl-inner core oligosaccharide lipid A + UDP C9H11N2O12P2  (cytosol)

38. Glucosyltransferase II (LPS core synthesis) (GLCTR2)
   Galactosyl-glucosyl-inner core oligosaccharide lipid A + UDPglucose => H+ + Glucosyl-galactosyl-glucosyl-inner core oligosaccharide lipid A + UDP C9H11N2O12P2  (cytosol)

39. Heptosyltransferase IV (LPS core synthesis) (HEPT4), EC 2.4.1.56
   adphep-LD + Glucosyl-glucosyl-galactosyl-glucosyl-inner core oligosaccharide lipid A => ADP C10H12N5O10P2 + H+ + Core oligosaccharide lipid A  (cytosol)

40. Core oligosaccharide lipid A transport via ABC system (periplasm) (COLIPAabcpp)
   ATP C10H12N5O13P3 [cytosol] + Core oligosaccharide lipid A [cytosol] + H2O [cytosol] => ADP C10H12N5O10P2 [cytosol] + H+ [cytosol] + Core oligosaccharide lipid A [periplasm] + Phosphate [cytosol]

41. Core oligosaccharide lipid A transport via ABC system (periplasm to extracellular) (COLIPAabctex)
   ATP C10H12N5O13P3 [cytosol] + H2O [cytosol] + Core oligosaccharide lipid A [periplasm] => ADP C10H12N5O10P2 [cytosol] + H+ [cytosol] + Core oligosaccharide lipid A [extraorganism] + Phosphate [cytosol]

42. Core oligosaccharide lipid A:hexadecanoate transferase (n-C16:0) (extracellular membrane) (LIPAHT2ex)
   Core oligosaccharide lipid A + H+ + Hexadecanoate (n-C16:0) => Hepta-acylated core oligosaccharide lipid A (E. coli) + H2O  (extraorganism)

43. LA4NTpp
   Core oligosaccharide lipid A + Undecaprenyl phosphate-4-amino-4-deoxy-L-arabinose => 4-Amino-4-deoxy-L-arabinose modified core oligosaccharide lipid A + Undecaprenyl phosphate  (periplasm)

44. Arabinose modified core oligosaccharide lipid A transport via ABC system (periplasm to extracellular) (ACOLIPAabctex)
   ATP C10H12N5O13P3 [cytosol] + H2O [cytosol] + 4-Amino-4-deoxy-L-arabinose modified core oligosaccharide lipid A [periplasm] => ADP C10H12N5O10P2 [cytosol] + H+ [cytosol] + 4-Amino-4-deoxy-L-arabinose modified core oligosaccharide lipid A [extraorganism] + Phosphate [cytosol]

45. O16 anitgen (x4) ligase (periplasm) (O16A4Lpp)
   Core oligosaccharide lipid A + (O16 antigen)x4 undecaprenyl diphosphate => Undecaprenyl diphosphate + (O16 antigen)x4 core oligosaccharide lipid A + H+  (periplasm)

46. O16 antigen (x4) core oligosaccharide lipid A transport via ABC system (periplasm to extracellular) (O16A4COLIPAabctex)
   ATP C10H12N5O13P3 [cytosol] + H2O [cytosol] + (O16 antigen)x4 core oligosaccharide lipid A [periplasm] => (O16 antigen)x4 core oligosaccharide lipid A [extraorganism] + ADP C10H12N5O10P2 [cytosol] + H+ [cytosol] + Phosphate [cytosol]

47. D-glycero-D-manno-heptose 7-phosphate kinase (GMHEPK)
   ATP C10H12N5O13P3 + D-Glycero-D-manno-heptose 7-phosphate => ADP C10H12N5O10P2 + H+ + D-Glycero-D-manno-heptose 1,7-bisphosphate  (cytosol)

48. LPS heptose kinase I (LPS core synthesis) (HEPK1)
   ATP C10H12N5O13P3 + Heptosyl-heptosyl-kdo2-lipidA => ADP C10H12N5O10P2 + H+ + Phospho-heptosyl-heptosyl-kdo2-lipidA  (cytosol)

49. KDO(2)-lipid IV A transport via ABC system (periplasm to extracellular) (K2L4Aabctex)
   ATP C10H12N5O13P3 [cytosol] + H2O [cytosol] + KDO(2)-lipid IV(A) [periplasm] => ADP C10H12N5O10P2 [cytosol] + H+ [cytosol] + KDO(2)-lipid IV(A) [extraorganism] + Phosphate [cytosol]

50. 3-deoxy -D-manno-octulosonic -acid 8-phosphate synthase (KDOPS), EC 2.5.1.55
   D-Arabinose 5-phosphate + H2O + Phosphoenolpyruvate => 3-Deoxy-D-manno-octulosonate 8-phosphate + Phosphate  (cytosol)

51. 3-deoxy-manno-octulosonate-8-phosphatase (KDOPP), EC 3.1.3.45
   H2O + 3-Deoxy-D-manno-octulosonate 8-phosphate => Phosphate + 3-Deoxy-D-manno-2-octulosonate  (cytosol)

52. 3-deoxy-manno-octulosonate cytidylyltransferase (KDOCT2), EC 2.7.7.38
   CTP C9H12N3O14P3 + 3-Deoxy-D-manno-2-octulosonate => CMP-3-deoxy-D-manno-octulosonate + Diphosphate  (cytosol)

53. Rhamanosyl-N-acetylglucosamyl-undecaprenyl diphosphate O-acetyltransferase (LPS O16 antigen biosynthesis) (O16AT)
   Acetyl-CoA + Rhamanosyl-N-acetylglucosamyl-undecaprenyl diphosphate => O-acetyl-rhamanosyl-N-acetylglucosamyl-undecaprenyl diphosphate + CoA  (cytosol)

54. Glucosyltransferase I (LPS O16 antigen biosynthesis) (O16GLCT1)
   O-acetyl-rhamanosyl-N-acetylglucosamyl-undecaprenyl diphosphate + UDPglucose => H+ + Glucosyl-O-acetyl-rhamanosyl-N-acetylglucosamyl-undecaprenyl diphosphate + UDP C9H11N2O12P2  (cytosol)

55. Glucosyltransferase II (LPS O16 antigen biosynthesis) (O16GLCT2)
   Galactofuranosyl-glucosyl-O-acetyl-rhamanosyl-N-acetylglucosamyl-undecaprenyl diphosphate + UDPglucose => H+ + O16 antigen undecaprenyl diphosphate + UDP C9H11N2O12P2  (cytosol)

56. O16 antigen (flippase, cytoplasm to periplasm) (O16AUNDtpp)
   O16 antigen undecaprenyl diphosphate [cytosol] => O16 antigen undecaprenyl diphosphate [periplasm]

57. O16 antigen polymerase (periplasm) (O16AP1pp)
   2 O16 antigen undecaprenyl diphosphate => (O16 antigen)x2 undecaprenyl diphosphate + Undecaprenyl diphosphate + H+  (periplasm)

58. O16 antigen polymerase (periplasm) (O16AP2pp)
   (O16 antigen)x2 undecaprenyl diphosphate + O16 antigen undecaprenyl diphosphate => (O16 antigen)x3 undecaprenyl diphosphate + Undecaprenyl diphosphate + H+  (periplasm)

59. O16 antigen polymerase (periplasm) (O16AP3pp)
   (O16 antigen)x3 undecaprenyl diphosphate + O16 antigen undecaprenyl diphosphate => Undecaprenyl diphosphate + (O16 antigen)x4 undecaprenyl diphosphate + H+  (periplasm)

60. UDP-glucuronate C-4'' decarboxylase (UDPGDC), EC 1.1.1.305
   NAD+ + UDP-D-glucuronate => CO2 + UDP-4-keto-pyranose + NADH  (cytosol)

61. UDP-L-Ara4N formyltransferase (ULA4NFT), EC 2.1.2.13
   10-Formyltetrahydrofolate + Uridine 5''-diphospho-{beta}-4-deoxy-4-amino-L-arabinose => H+ + Uridine 5''-diphospho-{beta}-4-deoxy-4-formamido-L-arabinose + 5,6,7,8-Tetrahydrofolate  (cytosol)

62. Transport (cytoplasm to periplasm) (ULA4Ntppi)
   Undecaprenyl phosphate-4-amino-4-deoxy-L-arabinose [cytosol] => Undecaprenyl phosphate-4-amino-4-deoxy-L-arabinose [periplasm]